1199191.3 (emmamglass/PATHGENN): Nicotinate and nicotinamide metabolism
Organism: Legionella pneumophila subsp. pneumophila str. Thunder Bay
16 reactions and 27 genes.
The model file names no subsystems; reactions are grouped by the subsystem or pathway that their identifiers have in BiGG, VMH, KEGG or MetaCyc, so a group may be only a fragment of its pathway.
The model names genes by KEGG entries, such as lpm:LP6_0866. These are probably homologs, not this organism's own genes.

- NAD + NADPH <=> NADH + NADP in the cytosol. Nad(P)(+) Transhydrogenase (B-Specific) (EC 1.6.1.1, 1.6.1.2, 1.6.1.3), encoded by lpm:LP6_0866 or lpm:LP6_0865 or lpa:lpa_01322.
- H2O + NAD => AMP + 2 H+ + Nicotinamide ribonucleotide in the cytosol. NAD diphosphatase (EC 3.6.1.22, 3.6.1.9), encoded by apal:BN85401490 or mpa:MAP_3299c or pen:PSEEN1365.
- Nicotinamide ribonucleotide + H2O <=> N-Ribosylnicotinamide + Phosphate in the cytosol. Nicotinamide ribonucleotide phosphohydrolase (EC 3.1.3.5), encoded by pcay:FRD00_28655 or lpn:lpg1282 or lpn:lpg2677 or mdv:C5Q96_06450 or bana:BARAN1_0251 or mes:Meso_2725.
- H2O + Nicotinamide ribonucleotide <=> NH3 + Nicotinate ribonucleotide in the cytosol. Nicotinamide-D-ribonucleotide amidohydrolase (EC 3.5.1.42), encoded by lha:LHA_0626 or lpn:lpg1804.
- Nicotinate ribonucleotide + H2O => Nicotinate D-ribonucleoside + Phosphate in the cytosol. Nicotinate D-ribonucleotide phosphohydrolase (EC 3.1.3.5), encoded by pcay:FRD00_28655 or lpn:lpg1282 or lpn:lpg2677 or mdv:C5Q96_06450 or bana:BARAN1_0251 or mes:Meso_2725.
- Deamido-NAD + H2O <=> AMP + 2 H+ + Nicotinate ribonucleotide in the cytosol. Deamino-NAD+ nucleotidohydrolase (EC 3.6.1.22, 3.6.1.9), encoded by apal:BN85401490 or mpa:MAP_3299c or pen:PSEEN1365.
- PPi + Nicotinate ribonucleotide <=> Niacin + PRPP in the cytosol. Nicotinate Phosphoribosyltransferase (EC 2.4.2.11), encoded by aaxa:NCTC10138_01451 or lpn:lpg0270.
- Nicotinamide + H2O <=> NH3 + Niacin in the cytosol. Nicotinamidase (EC 3.5.1.19, 3.5.1.4), encoded by lpu:LPE509_02953.
- ATP + Nicotinate ribonucleotide => PPi + Deamido-NAD in the cytosol. Atp:Nicotinamide-Nucleotide Adenylyltransferase, Nucleus (EC 2.7.7.1, 2.7.7.18), encoded by lpn:lpg1345 or mul:MUL_3692.
- H2O + ATP + L-Glutamine + Deamido-NAD => NAD + PPi + AMP + L-Glutamate + 2 H+ in the cytosol. Nad(+) Synthase (Glutamine-Hydrolysing) (EC 6.3.5.1), encoded by lpu:LPE509_02478 or lhk:LHK_01269.
- ATP + Nicotinamide ribonucleotide <=> NAD + PPi in the cytosol. Atp:Nicotinamide-Nucleotide Adenylyltransferase, Nucleus (EC 2.7.7.1, 2.7.7.18), encoded by lpn:lpg1345 or mul:MUL_3692.
- O2 + L-Aspartate => H2O2 + Iminoaspartate in the cytosol. L-Aspartate Oxidase (EC 1.4.3.16), encoded by lpm:LP6_2202.
- Iminoaspartate + Glycerone-phosphate => Quinolinate + 2 H2O + Phosphate + H+ in the cytosol. Quinolinate Synthase (EC 2.5.1.72), encoded by saga:M5M_19155 or lpm:LP6_2203.
- ATP + NAD <=> NADP + ADP + H+ in the cytosol. Rxnbwi-19.X (EC 2.7.1.23), encoded by lpn:lpg2823.
- 2,6-Dihydroxypseudooxynicotine + H2O <=> 4-Methylaminobutyrate + 2,6-Dihydroxypyridine + H+ in the cytosol. 2,6-dihydroxypseudooxynicotinehydrolase (EC 3.7.1.-, 3.7.1.19), encoded by nca:Noca_0613.
- N-Formyl maleamic acid + H2O <=> Maleamate + Formate + H+ in the cytosol. N-Formylmaleamic Acid Amidohydrolase (EC 3.5.1.106), encoded by sng:SNE_A16390.

Genes: lpm:LP6_0866, lpm:LP6_0865, lpa:lpa_01322, pcay:FRD00_28655, lpn:lpg1282, lpn:lpg2677, mdv:C5Q96_06450, bana:BARAN1_0251, mes:Meso_2725, saga:M5M_19155, lpm:LP6_2203, apal:BN85401490, mpa:MAP_3299c, pen:PSEEN1365, lpm:LP6_2202, aaxa:NCTC10138_01451, lpn:lpg0270, lha:LHA_0626, lpn:lpg1804, lpn:lpg1345, mul:MUL_3692, lpn:lpg2823, lpu:LPE509_02478, lhk:LHK_01269, nca:Noca_0613, lpu:LPE509_02953, sng:SNE_A16390